One subsystem of Lactobacillus plantarum strain FlyG2.1.8 (Tjmoutinho/Lactobacillus), a genome-scale metabolic model of Lactiplantibacillus plantarum: 11 reactions and 7 genes.
The model file names no subsystems; reactions are grouped by the subsystem or pathway that their identifiers have in BiGG, VMH, KEGG or MetaCyc, so a group may be only a fragment of its pathway.

1. 5-methyltetrahydrofolate:NADP+ oxidoreductase, EC 1.5.1.20
   NADP + 5-Methyltetrahydrofolate <-> NADPH + H+ + 5-10-Methylenetetrahydrofolate  (cytosol)
   Genes: 1590_._603_._peg_._3159

2. 5,10-methylenetetrahydrofolate:NADP+ oxidoreductase, EC 1.5.1.5
   NADP + 5-10-Methylenetetrahydrofolate <-> NADPH + 5-10-Methenyltetrahydrofolate  (cytosol)
   Genes: 1590_._603_._peg_._430 and 1590_._603_._peg_._430

3. 5,10-Methenyltetrahydrofolate 5-hydrolase(decyclizing), EC 3.5.4.9
   H2O + 5-10-Methenyltetrahydrofolate <-> H+ + 10-Formyltetrahydrofolate  (cytosol)
   Genes: 1590_._603_._peg_._261 or (1590_._603_._peg_._430 and 1590_._603_._peg_._430)

4. Formate:tetrahydrofolate ligase (ADP-forming), EC 6.3.4.3
   ATP + Formate + Tetrahydrofolate <-> ADP + Phosphate + 10-Formyltetrahydrofolate  (cytosol)
   Genes: 1590_._603_._peg_._261

5. rxn03005, EC 2.1.2.2
   2 H+ + Tetrahydrofolate + N-Formyl-GAR <-> H2O + 5-10-Methenyltetrahydrofolate + GAR  (cytosol)
   Genes: 1590_._603_._peg_._3030

6. S-Aminomethyldihydrolipoylprotein:(6S)-tetrahydrofolate aminomethyltransferase (ammonia-forming), EC 2.1.2.10
   H2O + 5-10-Methenyltetrahydrofolate <-> H+ + 5-Formyltetrahydrofolate  (cytosol)
   Genes: 1590_._603_._peg_._3030

7. 5-Formyltetrahydrofolate:L-glutamate N-formiminotransferase, EC 2.1.2.5
   L-Glutamate + 5-Formyltetrahydrofolate <-> H+ + Tetrahydrofolate + N-Formyl-L-glutamate  (cytosol)
   Genes: 1590_._603_._peg_._413

8. 5,6,7,8-Tetrahydrofolate:NADP+ oxidoreductase, EC 1.5.1.3
   NADP + Tetrahydrofolate <-> NADPH + H+ + Dihydrofolate  (cytosol)
   Genes: 1590_._603_._peg_._183

9. Dihydrofolate:NADP+ oxidoreductase, EC 1.5.1.3
   NADP + Dihydrofolate <-> NADPH + H+ + Folate  (cytosol)
   Genes: 1590_._603_._peg_._183

10. 5-Formyltetrahydrofolate cyclo-ligase (ADP-forming), EC 6.3.3.2
   ATP + 5-Formyltetrahydrofolate -> ADP + Phosphate + 5-10-Methenyltetrahydrofolate  (cytosol)
   Genes: 1590_._603_._peg_._460

11. 5-methyltetrahydrofolate:NAD+ oxidoreductase, EC 1.5.1.20
   NAD + 5-Methyltetrahydrofolate <-> NADH + H+ + 5-10-Methylenetetrahydrofolate  (cytosol)
   Genes: 1590_._603_._peg_._3159

Genes: 1590_._603_._peg_._3159, 1590_._603_._peg_._430, 1590_._603_._peg_._413, 1590_._603_._peg_._261, 1590_._603_._peg_._460, 1590_._603_._peg_._3030, 1590_._603_._peg_._183

Subsystem: One carbon pool by folate